Riboflavin metabolism in Catenibacterium mitsuokai
Subsystem of Catenibacterium_mitsuokai (ChildrenGutMicrobialGEMs), a genome-scale metabolic model of Catenibacterium mitsuokai. It holds 9 reactions.

- 3 H2O + GTP → PPi + H+ + Formate + 2,5-Diamino-6-(5'-phosphoribosylamino)-4-pyrimidineone in the cytosol. GTP 7,8-8,9-dihydrolase (pyrophosphate-forming) (EC 3.5.4.25), encoded by unknown gene. KEGG R00425.
- H+ + H2O + 2,5-Diamino-6-(5'-phosphoribosylamino)-4-pyrimidineone → NH3 + 5-Amino-6--5-phosphoribosylaminouracil in the cytosol. 2,5-Diamino-6-hydroxy-4-(5-phosphoribosylamino)-pyrimidine (EC 3.5.4.26), encoded by unknown gene. KEGG R03459.
- H+ + NADPH + 5-Amino-6--5-phosphoribosylaminouracil → NADP + 5-Amino-6--5-phosphoribitylaminouracil in the cytosol. 5-amino-6-(5-phosphoribitylamino)uracil:NADP+ 1'-oxidoreductase (EC 1.1.1.193), encoded by unknown gene. KEGG R03458.
- H2O + 5-Amino-6--5-phosphoribitylaminouracil → H+ + Phosphate + 4--1-D-Ribitylamino-5-aminouracil in the cytosol. pyrimidine phosphatase (EC 3.1.3.-), encoded by unknown gene. KEGG R07280.
- 4--1-D-Ribitylamino-5-aminouracil + 3-4-dihydroxy-2-butanone4-phosphate → H+ + 2 H2O + Phosphate + 6-7-Dimethyl-8--1-D-ribityllumazine in the cytosol. 6,7-Dimethyl-8-(1-D-ribityl)lumazine:6,7-dimethyl-8-(1-D-ribityl) (EC 2.5.1.78), encoded by unknown gene. KEGG R04457.
- 2 6-7-Dimethyl-8--1-D-ribityllumazine → Riboflavin + 4--1-D-Ribitylamino-5-aminouracil in the cytosol. 6,7-Dimethyl-8-(1-D-ribityl)lumazine:6,7-dimethyl-8-(1-D-ribityl) (EC 2.5.1.9), encoded by unknown gene. KEGG R00066.
- ATP + Riboflavin ⇌ ADP + FMN in the cytosol. ATP:riboflavin 5'-phosphotransferase (EC 2.7.1.26), no gene assigned. KEGG R00549.
- ATP + FMN → PPi + FAD in the cytosol. ATP:FMN adenylyltransferase (EC 2.7.7.2), no gene assigned. KEGG R00161.
- D-Ribulose5-phosphate → H+ + Formate + 3-4-dihydroxy-2-butanone4-phosphate in the cytosol. 3,4-Dihydroxy-2-butanone 4-phosphate synthase (EC 4.1.99.12), encoded by unknown gene. KEGG R07281.